One subsystem of Klebsiella_variicola_Metacyc (JunGeng/Microbiota-D3), a genome-scale metabolic model of Klebsiella variicola: 5 reactions and 12 genes.

- L-aspartate 4-semialdehyde + pyruvate => (2S,4S)-4-hydroxy-2,3,4,5-tetrahydrodipicolinate + H+ + H2O in the system. 4-hydroxy-tetrahydrodipicolinate synthase (EC 4.3.3.7), encoded by WP_002913803.1 or WP_008804958.1 or WP_008807565.1 or WP_040975788.1. PMID 20503968.
- (2S,4S)-4-hydroxy-2,3,4,5-tetrahydrodipicolinate + NADH-P-OR-NOP + H+ => (S)-2,3,4,5-tetrahydrodipicolinate + NAD(P)+ + H2O in the system. 4-hydroxy-tetrahydrodipicolinate reductase (EC 1.17.1.8), encoded by WP_008807487.1. PMID 4378965.
- meso-diaminopimelate + H+ => CO2 + L-lysine in the system. diaminopimelate decarboxylase (EC 4.1.1.20), encoded by WP_022064917.1.
- ATP + L-aspartate => ADP + L-aspartyl-4-phosphate in the system. aspartate kinase;aspartokinase (EC 2.7.2.4), encoded by WP_008807318.1 or WP_008807866.1 or WP_040972846.1.
- L-aspartate 4-semialdehyde + NADP+ + phosphate <=> L-aspartyl-4-phosphate + NADPH + H+ in the system. aspartate semialdehyde dehydrogenase;aspartate-beta-semialdehyde dehydrogenase;aspartate-semialdehyde dehydrogenase (EC 1.2.1.11), encoded by WP_012967126.1 or WP_012967501.1 or WP_022064960.1.

Subsystem: L-lysine biosynthesis III